One subsystem of GintestinalisAssemblageEP15 (maureencarey/paradigm), a genome-scale metabolic model of an organism or community that the file does not name: 10 reactions and 8 genes.
The model file names no subsystems; reactions are grouped by the subsystem or pathway that their identifiers have in BiGG, VMH, KEGG or MetaCyc, so a group may be only a fragment of its pathway.

1. Alanyl aminopeptidase (cys-gly), EC 3.4.11.2, 3.4.13.-, 3.4.11.1, 3.4.13.18, 3.4.11.23
   Cys Gly + H2O -> L-Cysteine + Glycine  (cytoplasm)
   Genes: GLP15_1774-t26_1-p1 or GLP15_2431-t26_1-p1 or GLP15_435-t26_1-p1

2. Cysteine transaminase, EC 2.6.1.3, 2.6.1.1
   2-Oxoglutarate + L-Cysteine -> L-Glutamate + Mercaptopyruvate  (cytoplasm)

3. Aspartate aminotransferase, cysteine forming, EC 2.6.1.3, 2.6.1.1
   L-Glutamate + Mercaptopyruvate -> 2-Oxoglutarate + L-Cysteine  (cytoplasm)
   Genes: GLP15_2904-t26_1-p1

4. L-Cysteate:2-oxoglutarate aminotransferase, EC 2.6.1.1
   L-Cysteate + 2-Oxoglutarate -> 3-Sulfopyruvate + L-Glutamate  (cytoplasm)

5. Aspartate aminotransferase, cysteine forming, mitochondria, EC 2.6.1.3, 2.6.1.1
   L-Glutamate + Mercaptopyruvate -> 2-Oxoglutarate + L-Cysteine  (cytoplasm)
   Genes: GLP15_2904-t26_1-p1

6. Aspartate aminotransferase, glutamate forming, EC 2.6.1.1
   3-Sulfino-L-alanine + 2-Oxoglutarate -> 3-Sulfinopyruvate + L-Glutamate  (cytoplasm)
   Genes: GLP15_2904-t26_1-p1

7. Aspartate aminotransferase, glutamate forming, mitochondria, EC 2.6.1.1
   3-Sulfino-L-alanine + 2-Oxoglutarate -> 3-Sulfinopyruvate + L-Glutamate  (cytoplasm)
   Genes: GLP15_2904-t26_1-p1

8. Sulfate adenyltransferase, EC 2.7.7.4
   ATP + GTP + H2O + Sulfate -> Adenosine 5'-phosphosulfate + GDP + Phosphate + Diphosphate  (cytoplasm)
   Genes: GLP15_1574-t26_1-p1 or GLP15_340-t26_1-p1 or GLP15_627-t26_1-p1

9. Adenylyl-sulfate kinase, EC 2.7.1.25
   Adenosine 5'-phosphosulfate + ATP -> ADP + H+ + 3'-Phosphoadenylyl sulfate  (cytoplasm)
   Genes: GLP15_1574-t26_1-p1

10. Phosphoadenylyl-sulfate reductase (glutaredoxin), EC 1.8.4.8
   Glutaredoxin (reduced) + 3'-Phosphoadenylyl sulfate -> Glutaredoxin (oxidized) + 2 H+ + Adenosine 3',5'-bisphosphate + Sulfite  (cytoplasm)
   Genes: GLP15_1557-t26_1-p1

Subsystem: Cysteine Metabolism